Terpenoid backbone biosynthesis in Halorhodospira halophila (strain DSM 244 / SL1)
Subsystem of Path2Models BMID000000141905, a genome-scale metabolic model of Halorhodospira halophila (strain DSM 244 / SL1). It holds 19 reactions and 25 genes.
The model assigns no subsystems; reactions are grouped by the KEGG pathway of their KEGG reaction, so a group may be only a fragment of its pathway. Arrows are two-way because the pipeline did not curate directions.

1. Acetyl-CoA:acetyl-CoA C-acetyltransferase, EC 2.3.1.16, 2.3.1.9
   CoA + acetoacetyl-CoA(4-) <=> 2 acetyl-CoA(4-)  (intracellular)
   Genes: Hhal_1685

2. 1-Deoxy-D-xylulose-5-phosphate pyruvate-lyase (carboxylating), EC 2.2.1.7
   H(+) + pyruvate + D-glyceraldehyde 3-phosphate <=> CO(2) + 1-deoxy-D-xylulose 5-phosphate(2-)  (intracellular)
   Genes: Hhal_0983 or MetaCyc_GI3I_1015_MONOMER

3. 1-Deoxy-D-xylulose-5-phosphate isomeroreductase, EC 1.1.1.267
   H(+) + NADPH + 1-deoxy-D-xylulose 5-phosphate(2-) <=> 2-C-methyl-D-erythritol 4-phosphate(2-) + NADP(+)  (intracellular)
   Genes: Hhal_1460 or MetaCyc_GI3I_1499_MONOMER

4. CTP: 2-C-Methyl-D-erythritol 4-phosphate cytidylyltransferase, EC 2.7.7.60
   H(+) + diphosphate(3-) + 4-CDP-2-C-methyl-D-erythritol(2-) <=> H(+) + 2-C-methyl-D-erythritol 4-phosphate(2-) + CTP(3-)  (intracellular)
   Genes: Hhal_1435 or MetaCyc_GI3I_1474_MONOMER

5. dimethyallyl diphosphate:NADP+ oxidoreductase, EC 1.17.1.2
   Dimethylallyl diphosphate + H2O + NADP(+) <=> H(+) + NADPH + 1-hydroxy-2-methyl-2-(E)-butenyl 4-diphosphate  (intracellular)
   Genes: Hhal_1834 or MetaCyc_GI3I_1881_MONOMER

6. (E)-4-hydroxy-3-methylbut-2-en-1-yl-diphosphate:oxidized ferredoxin oxidoreductase (hydrating), EC 1.17.7.1
   H(+) + 2-C-methyl-D-erythritol 2,4-cyclic diphosphate(2-) + 2 reduced ferredoxin <=> 2 oxidized ferredoxin + H2O + 1-hydroxy-2-methyl-2-(E)-butenyl 4-diphosphate  (intracellular)
   Genes: Hhal_0132 or MetaCyc_GI3I_135_MONOMER

7. R08210, EC 1.17.1.2
   Dimethylallyl diphosphate + H2O + NAD(+) <=> H(+) + NADH(2-) + 1-hydroxy-2-methyl-2-(E)-butenyl 4-diphosphate  (intracellular)
   Genes: Hhal_1834

8. isopentenyl-diphosphate:NAD(P)+ oxidoreductase, EC 1.17.1.2
   H2O + NADP(+) + Isopentenyl diphosphate <=> H(+) + NADPH + 1-hydroxy-2-methyl-2-(E)-butenyl 4-diphosphate  (intracellular)
   Genes: Hhal_1834 or MetaCyc_GI3I_1881_MONOMER

9. isopentenyl-diphosphate:NAD+ oxidoreductase, EC 1.17.1.2
   H2O + NAD(+) + Isopentenyl diphosphate <=> H(+) + NADH(2-) + 1-hydroxy-2-methyl-2-(E)-butenyl 4-diphosphate  (intracellular)
   Genes: Hhal_1834

10. geranylgeranyl reductase, EC 1.3.1.83
   H(+) + Geranylgeranyl diphosphate + 3 NADPH <=> 3 NADP(+) + Phytyl diphosphate  (intracellular)
   Genes: Hhal_1602 or MetaCyc_GI3I_1643_MONOMER

11. ATP:4-(Cytidine 5'-diphospho)-2-C-methyl-D-erythritol 2-phosphotransferase, EC 2.7.1.148
   H(+) + 4-CDP-2-C-methyl-D-erythritol 2-phosphate + ADP <=> 4-CDP-2-C-methyl-D-erythritol(2-) + ATP  (intracellular)
   Genes: Hhal_0990 or MetaCyc_GI3I_1024_MONOMER

12. 2-Phospho-4-(cytidine 5'-diphospho)-2-C-methyl-D-erythritol CMP-lyase (cyclizing), EC 4.6.1.12
   4-CDP-2-C-methyl-D-erythritol 2-phosphate <=> 2-C-methyl-D-erythritol 2,4-cyclic diphosphate(2-) + CMP  (intracellular)
   Genes: Hhal_1434 or MetaCyc_GI3I_1473_MONOMER

13. Isopentenyl-diphosphate delta3-delta2-isomerase, EC 5.3.3.2
   Dimethylallyl diphosphate <=> Isopentenyl diphosphate  (intracellular)
   Genes: Hhal_1623 or MetaCyc_GI3I_1664_MONOMER

14. GPPSYN-RXN, EC 2.5.1.1, 2.5.1.10, 2.5.1.29
   Dimethylallyl diphosphate + Isopentenyl diphosphate <=> Geranyl diphosphate + diphosphate(3-)  (intracellular)
   Genes: Hhal_1613 or Hhal_1985

15. Geranyl-diphosphate:isopentenyl-diphosphate geranyltrans-transferase, EC 2.5.1.1, 2.5.1.10, 2.5.1.29
   Geranyl diphosphate + Isopentenyl diphosphate <=> diphosphate(3-) + Farnesyl diphosphate  (intracellular)
   Genes: Hhal_1613 or Hhal_1985

16. (2E,6E)-farnesyl-diphosphate:isopentenyl-diphosphate cistransferase (adding 8 isopentenyl units), EC 2.5.1.31
   Farnesyl diphosphate + 8 Isopentenyl diphosphate <=> 8 diphosphate(3-) + Undecaprenyl diphosphate  (intracellular)
   Genes: Hhal_1462 or MetaCyc_GI3I_1501_MONOMER

17. trans,trans-Farnesyl-diphosphate:isopentenyl-diphosphate farnesyltranstransferase, EC 2.5.1.29
   Farnesyl diphosphate + Isopentenyl diphosphate <=> diphosphate(3-) + Geranylgeranyl diphosphate  (intracellular)
   Genes: Hhal_1613

18. (2E,6E)-farnesyl-diphosphate:isopentenyl-diphosphate farnesyltranstransferase (adding 5 isopentenyl units), EC 2.5.1.90
   Farnesyl diphosphate + 5 Isopentenyl diphosphate <=> 5 diphosphate(3-) + all-trans-Octaprenyl diphosphate  (intracellular)
   Genes: Hhal_1849

19. (2E,6E)-farnesyl-diphosphate:isopentenyl-diphosphate farnesyltranstransferase (adding 4 isopentenyl units), EC 2.5.1.30
   Farnesyl diphosphate + 4 Isopentenyl diphosphate <=> 4 diphosphate(3-) + all-trans-Heptaprenyl diphosphate  (intracellular)
   Genes: MetaCyc_GI3I_1897_MONOMER